One subsystem of sci_primary_model (kaist-sbml/gem), a genome-scale metabolic model of an organism or community that the file does not name: 6 reactions and 24 genes.

1. methylmalonyl-CoA mutase
   Succinyl-CoA <=> (R)-Methylmalonyl-CoA  (cytoplasm)
   Genes: B446_22855 or B446_27675 or B446_29765 or B446_27670 or B446_25380

2. methylmalonyl-CoA epimerase, EC 5.1.99.1
   (R)-Methylmalonyl-CoA <=> (S)-Methylmalonyl-CoA  (cytoplasm)
   Genes: B446_25305

3. methylmalonate-semialdehyde dehydrogenase (methymalonate semialdehyde)
   (S)-Methylmalonate semialdehyde + NAD+ + CoA => CO2 + NADH + Propanoyl-CoA  (cytoplasm)
   Genes: B446_08860 or B446_31585 or B446_08340 or B446_20630 or B446_06300 or B446_26565 or B446_05995 or B446_16885 or B446_22440 or B446_12175 or B446_14435 or B446_26520 or B446_03220 or B446_26625 or B446_22650 or B446_23045

4. Phosphate acetyltransferase, EC 2.3.1.222, 2.3.1.8
   Phosphate + Propanoyl-CoA => Propanoyl phosphate + CoA  (cytoplasm)
   Genes: B446_25425

5. Propionate kinase, EC 2.7.2.15
   Propanoyl phosphate + ADP <=> Propionate (n-C3:0) + ATP  (cytoplasm)
   Genes: B446_25420

6. methylmalonate-semialdehyde dehydrogenase (methymalonate semialdehyde, non-decarboxylating)
   (S)-Methylmalonate semialdehyde + CoA + NAD+ => H+ + (R)-Methylmalonyl-CoA + NADH  (cytoplasm)
   Genes: B446_08860 or B446_31585 or B446_08340 or B446_20630 or B446_06300 or B446_26565 or B446_05995 or B446_16885 or B446_22440 or B446_12175 or B446_14435 or B446_26520 or B446_03220 or B446_26625 or B446_22650 or B446_23045

Subsystem: Propanoate metabolism